Fatty acid biosynthesis in an organism or community that the file does not name
Subsystem of MEint6647_SEED_model (celawson87/reverseEcology), a genome-scale metabolic model of an organism or community that the file does not name. It holds 15 reactions and 5 genes.
The model file names no subsystems; reactions are grouped by the subsystem or pathway that their identifiers have in BiGG, VMH, KEGG or MetaCyc, so a group may be only a fragment of its pathway.

reaction | equation | compartment | EC | gene rule | PMID
rxn05328_c0: Hexadecanoyl-[acyl-carrier protein]:malonyl-CoA | H+ + NADH + (2E)-Hexadecenoyl-[acp] => hexadecanoyl-acp + NAD | cytosol_0 | 1.3.1.9 | kb|g.261708.CDS.155 | -
rxn05341_c0: (3R)-3-Hydroxyoctanoyl-[acyl-carrier-protein]:NADP+ oxidoreductase | (R)-3-Hydroxyoctanoyl-[acyl-carrier protein] + NADP <=> H+ + 3-oxooctanoyl-acp + NADPH | cytosol_0 | 2.3.1.86 | kb|g.261708.CDS.154 or kb|g.261708.CDS.715 or kb|g.261708.CDS.381 | -
rxn05342_c0: (3R)-3-Hydroxytetradecanoyl-[acyl-carrier-protein]:NADP+ | HMA + NADP <=> H+ + 3-oxotetradecanoyl-acp + NADPH | cytosol_0 | 2.3.1.86 | kb|g.261708.CDS.154 or kb|g.261708.CDS.715 or kb|g.261708.CDS.381 | -
rxn05324_c0: Dodecanoyl-[acyl-carrier protein]:malonyl-CoA | H+ + (2E)-Dodecenoyl-[acp] + NADH => Dodecanoyl-ACP + NAD | cytosol_0 | 1.3.1.9 | kb|g.261708.CDS.155 | -
rxn05322_c0: Butyryl-[acyl-carrier protein]:malonyl-CoA | H+ + NADH + But-2-enoyl-[acyl-carrier protein] => Butyryl-ACP + NAD | cytosol_0 | 1.3.1.9 | kb|g.261708.CDS.155 | -
rxn05337_c0: (3R)-3-Hydroxyhexanoyl-[acyl-carrier-protein]:NADP+ oxidoreductase | NADP + D-3-Hydroxyhexanoyl-[acp] <=> H+ + 3-Oxohexanoyl-[acp] + NADPH | cytosol_0 | 2.3.1.86 | kb|g.261708.CDS.154 or kb|g.261708.CDS.715 or kb|g.261708.CDS.381 | -
rxn05340_c0: (3R)-3-Hydroxydodecanoyl-[acyl-carrier-protein]:NADP+ oxidoreductase | NADP + D-3-Hydroxydodecanoyl-[acp] <=> 3-oxododecanoyl-acp + H+ + NADPH | cytosol_0 | 2.3.1.86 | kb|g.261708.CDS.154 or kb|g.261708.CDS.715 or kb|g.261708.CDS.381 | -
rxn05336_c0: (3R)-3-Hydroxypalmitoyl-[acyl-carrier-protein]:NADP+ oxidoreductase | R-3-hydroxypalmitoyl-acyl-carrierprotein- + NADP <=> 3-oxohexadecanoyl-acp + H+ + NADPH | cytosol_0 | 2.3.1.86 | kb|g.261708.CDS.154 or kb|g.261708.CDS.715 or kb|g.261708.CDS.381 | -
rxn05325_c0: Octanoyl-[acyl-carrier protein]:malonyl-CoA | (2E)-Octenoyl-[acp] + H+ + NADH => Octanoyl-ACP + NAD | cytosol_0 | 1.3.1.9 | kb|g.261708.CDS.155 | -
rxn05323_c0: Tetradecanoyl-[acyl-carrier protein]:malonyl-CoA | H+ + (2E)-Tetradecenoyl-[acp] + NADH => NAD + Myristoyl-ACP | cytosol_0 | 1.3.1.9 | kb|g.261708.CDS.155 | -
rxn00533_c0: Acetyl-CoA:carbon-dioxide ligase (ADP-forming) | ATP + H2CO3 + Acetyl-CoA <=> H+ + Phosphate + ADP + Malonyl-CoA | cytosol_0 | 6.4.1.2 | kb|g.261708.CDS.23 | -
rxn05326_c0: Hexanoyl-[acyl-carrier protein]:malonyl-CoA | H+ + NADH + (2E)-Hexenoyl-[acp] => Hexanoyl-ACP + NAD | cytosol_0 | 1.3.1.9 | kb|g.261708.CDS.155 | -
rxn05339_c0: (3R)-3-Hydroxybutanoyl-[acyl-carrier protein]:NADP+ oxidoreductase | NADP + (R)-3-Hydroxybutanoyl-[acyl-carrier protein] <=> H+ + Acetoacetyl-ACP + NADPH | cytosol_0 | 2.3.1.86 | kb|g.261708.CDS.154 or kb|g.261708.CDS.715 or kb|g.261708.CDS.381 | -
rxn05338_c0: (3R)-3-Hydroxydecanoyl-[acyl-carrier-protein]:NADP+ oxidoreductase | (R)-3-Hydroxydecanoyl-[acyl-carrier protein] + NADP <=> H+ + 3-oxodecanoyl-acp + NADPH | cytosol_0 | 2.3.1.86 | kb|g.261708.CDS.154 or kb|g.261708.CDS.715 or kb|g.261708.CDS.381 | -
rxn05327_c0: Decanoyl-[acyl-carrier protein]:malonyl-CoA | (2E)-Decenoyl-[acp] + H+ + NADH => Decanoyl-ACP + NAD | cytosol_0 | 1.3.1.9 | kb|g.261708.CDS.155 | -

Genes: kb|g.261708.CDS.155, kb|g.261708.CDS.154, kb|g.261708.CDS.715, kb|g.261708.CDS.381, kb|g.261708.CDS.23